Vitamin B6 metabolism in Methanoculleus bourgensis (strain ATCC 43281 / DSM 3045 / OCM 15 / MS2)
Subsystem of Path2Models BMID000000142677, a genome-scale metabolic model of Methanoculleus bourgensis (strain ATCC 43281 / DSM 3045 / OCM 15 / MS2). It holds 2 reactions and 2 genes.
The model assigns no subsystems; reactions are grouped by the KEGG pathway of their KEGG reaction, so a group may be only a fragment of its pathway. Arrows are two-way because the pipeline did not curate directions.

1. Pyridoxal 5-phosphate synthase, EC 4.3.3.6
   H(+) + pyridoxal 5'-phosphate + 3 H2O + L-glutamate + phosphate <-> D-ribulose 5-phosphate(2-) + L-glutamine zwitterion + D-glyceraldehyde 3-phosphate  (intracellular)
   Genes: pdxS
   KEGG R07456

2. O-Phospho-4-hydroxy-L-threonine phospho-lyase (adding water), EC 4.2.3.1
   H2O + 4-(phosphonooxy)-L-threonine <-> 4-hydroxy-L-threonine + phosphate  (intracellular)
   Genes: thrC
   KEGG R05086

Genes: pdxS, thrC